Amino Acid Metabolism in an organism or community that the file does not name
Subsystem of GCF_001422865 (apachecolab/GEM-Generation-Pipeline), a genome-scale metabolic model of an organism or community that the file does not name. It holds 19 reactions and 9 genes.
The model file names no subsystems; reactions are grouped by the subsystem or pathway that their identifiers have in BiGG, VMH, KEGG or MetaCyc, so a group may be only a fragment of its pathway.

1. 2-Acetolactate methylmutase
   (S)-2-Acetolactate => 2-Oxo-3-hydroxyisovalerate  (cytosol)
   Genes: WP_055967181.1

2. (R)-2,3-Dihydroxy-3-methylbutanoate:NADP+ oxidoreductase
   (R)-2,3-Dihydroxy-3-methylbutanoate + Nicotinamide adenine dinucleotide phosphate <=> 2-Oxo-3-hydroxyisovalerate + H+ + Nicotinamide adenine dinucleotide phosphate - reduced  (cytosol)
   Genes: WP_055967181.1

3. Aminopeptidase
   Gly asn L + H2O <=> L-Asparagine + Glycine  (cytosol)
   Genes: WP_056577540.1

4. Aminopeptidase
   Gly asp L + H2O <=> L-Aspartate + Glycine  (cytosol)
   Genes: WP_056577540.1

5. Aminopeptidase
   Ala L asp L + H2O <=> L-Alanine + L-Aspartate  (cytosol)
   Genes: WP_056577540.1

6. L-alanine dehydrogenase, EC 1.4.1.1
   L-Alanine + H2O + Nicotinamide adenine dinucleotide => H+ + Nicotinamide adenine dinucleotide - reduced + Ammonium + Pyruvate  (cytosol)
   Genes: WP_055964846.1

7. Aminopeptidase
   H2O + H+ + Met L ala L C8H16N2O3S <=> L-Alanine + L-Methionine  (cytosol)
   Genes: WP_056577540.1

8. Aminopeptidase
   Ala L glu L + H2O <=> L-Alanine + L-Glutamate  (cytosol)
   Genes: WP_056577540.1

9. Aminopeptidase
   Gly glu L + H2O <=> L-Glutamate + Glycine  (cytosol)
   Genes: WP_056577540.1

10. Ornithine transacetylase, EC 2.3.1.35
   N2-Acetyl-L-ornithine + L-Glutamate <=> N-Acetyl-L-glutamate + Ornithine  (cytosol)
   Genes: WP_055970354.1

11. Aminopeptidase
   Gly pro L C7H12N2O3 + H2O => Glycine + H+ + L-Proline  (cytosol)
   Genes: WP_056577540.1

12. Aminopeptidase
   H2O + Proline-histidine-glutamine tripeptide => L-Glutamate + L-Histidine + L-Proline  (cytosol)
   Genes: WP_056577540.1

13. Aminopeptidase
   H2O + Serine-glutamine-glycine tripeptide => L-Glutamate + Glycine + L-Serine  (cytosol)
   Genes: WP_056577540.1

14. Histidinol-phosphatase
   H2O + L-Histidinol phosphate => L-Histidinol + Phosphate  (cytosol)
   Genes: WP_056576100.1

15. 5-methyltetrahydropteroyltriglutamate methyltransferase
   S-Adenosyl-L-homocysteine + H+ + 5 Methyltetrahydropteroyltri L glutamate C25H36N8O12 <=> S-Adenosyl-L-methionine + Tetrahydropteroyltri L glutamate C24H34N8O12  (cytosol)

16. Pyridoxal-5-phosphate synthase
   Glyceraldehyde 3-phosphate + L-Glutamine + Alpha-D-Ribose 5-phosphate => L-Glutamate + 3 H2O + H+ + Phosphate + Pyridoxal 5'-phosphate  (cytosol)
   Genes: WP_056555068.1 and WP_235497782.1

17. Phospho-threonine phosphatase
   H2O + L-Threonine O-3-phosphate <=> Phosphate + L-Threonine  (cytosol)

18. PUTA3, EC 1.2.1.88, 1.5.1.12
   L-Glutamate 5-semialdehyde + H2O + Nicotinamide adenine dinucleotide => L-Glutamate + 2 H+ + Nicotinamide adenine dinucleotide - reduced  (cytosol)
   Genes: WP_056577248.1

19. Threonine synthase
   H2O + O-Phospho-L-homoserine => Phosphate + L-Threonine  (cytosol)
   Genes: WP_055966919.1

Genes: WP_055967181.1, WP_055964846.1, WP_056577540.1, WP_056576100.1, WP_055970354.1, WP_056555068.1, WP_235497782.1, WP_056577248.1, WP_055966919.1